One subsystem of AGORA2 Enterobacter sp MGH 8, a genome-scale metabolic model of Enterobacter sp MGH 8, version 2.01: 3 reactions and 1 gene.

reaction | equation | compartment | EC | gene rule | PMID
Myo-Inositol 1-Phosphatase | Water + 1D-myo-inositol 1-phosphate(2-) → myo-inositol + hydrogenphosphate | cytosol | 3.1.3.25 | L354_RS07560 | -
Myo-Inositol 3-Phosphatase | Water + 1D-myo-inositol 3-phosphate(2-) → myo-inositol + hydrogenphosphate | cytosol | 3.1.3.25 | L354_RS07560 | -
Myo-Inositol 4-Phosphatase | Water + 1D-myo-inositol 4-phosphate(2-) → myo-inositol + hydrogenphosphate | cytosol | 3.1.3.25 | L354_RS07560 | -

Subsystem: Inositol phosphate metabolism